A KEGG organism pathway
Organism: Christiangramia sp. OXR-203 (Prokaryotes > Bacteria > Bacteroidota > Christiangramia)
The steps and any description are KEGG's general ones. This genome's genes are matched to them by orthology.
Only part of this genome's gene assignments is listed here.

Reactions
- Sulfate => Adenylyl sulfate. ATP + Sulfate <=> Diphosphate + Adenylyl sulfate (R00529, EC 2.7.7.4). Catalysed by sulfate adenylyltransferase subunit 2: cysD (T8I65_13035).

This pathway is Sulfur cycle - Christiangramia sp. OXR-203.
KEGG pathway chrn01320
Class: Pathway map
